AGORA2 Shigella flexneri K 227: Tryptophan metabolism
Organism: Shigella flexneri K 227
10 reactions and 13 genes.

1. Acetyl Coenzyme A C-Acetyltransferase (ACACT1r), EC 2.3.1.9
   2 Acetyl-CoA ⇌ Acetoacetyl-CoA + CoA  (cytosol)
   Genes: (SFK227_RS14225 or SFK227_RS20655) or (SFK227_RS16660 or SFK227_RS20655 or SFK227_RS14225)
   Rhea 21039; KEGG R00238; MetaNetX MNXR95194

2. anthranilate synthase (ANS), EC 4.1.3.27
   chorismate + L-glutamine → anthranilate + L-glutamate + H+ + Pyruvate  (cytosol)
   Genes: 766147.3.1425_2_5.peg or 766147.3.1426_1.peg
   MetaNetX MNXR32743

3. anthranilate phosphoribosyltransferase (ANPRT), EC 2.4.2.18
   anthranilate + 5-Phospho-alpha-D-ribose 1-diphosphate → Diphosphate + N-(5-Phospho-D-ribosyl)anthranilate  (cytosol)
   Genes: 766147.3.1425_2_5.peg
   MetaNetX MNXR68365

4. phosphoribosylanthranilate isomerase (PRAI), EC 5.3.1.24
   N-(5-Phospho-D-ribosyl)anthranilate ⇌ 1-(2-Carboxyphenylamino)-1-deoxy-D-ribulose 5-phosphate  (cytosol)
   Genes: 766147.3.1424_9_6.peg
   MetaNetX MNXR4422

5. indole-3-glycerol-phosphate synthase (IGPS), EC 4.1.1.48
   1-(2-Carboxyphenylamino)-1-deoxy-D-ribulose 5-phosphate + H+ → C-(3-Indolyl)-glycerol 3-phosphate + CO2 + H2O  (cytosol)
   Genes: 766147.3.1424_9_6.peg
   MetaNetX MNXR3091

6. tryptophan synthase (indoleglycerol phosphate) (TRPS1), EC 4.2.1.20
   C-(3-Indolyl)-glycerol 3-phosphate + L-serine → Glyceraldehyde 3-phosphate + H2O + L-tryptophan  (cytosol)
   Genes: 766147.3.1422_10.peg or 766147.3.1423_11.peg
   MetaNetX MNXR7565

7. (1S,2R)-1-C-(indol-3-yl)glycerol 3-phosphate (TRPS3r), EC 4.2.1.20
   C-(3-Indolyl)-glycerol 3-phosphate ⇌ Glyceraldehyde 3-phosphate + Indole  (cytosol)
   Genes: SFK227_RS06955 and SFK227_RS06950
   MetaNetX MNXR9546

8. tryptophan synthase (indole) (TRPS2), EC 4.2.1.122, 4.2.1.20
   Indole + L-serine → H2O + L-tryptophan  (cytosol)
   Genes: SFK227_RS06955 and SFK227_RS06950

9. Tryptophanase (L-tryptophan) irreversible (TRPAS2i)
   H2O + L-tryptophan → Indole + Ammonium + Pyruvate  (cytosol)
   Genes: SFK227_RS21425

10. anthranilate synthase 2 (ANS2), EC 4.1.3.27
   chorismate + Ammonium → anthranilate + H2O + H+ + Pyruvate  (cytosol)
   Genes: SFK227_RS06970 and SFK227_RS06965
   MetaNetX MNXR81688

Genes: SFK227_RS14225, SFK227_RS20655, SFK227_RS16660, 766147.3.1425_2_5.peg, 766147.3.1426_1.peg, SFK227_RS06970, SFK227_RS06965, 766147.3.1424_9_6.peg, SFK227_RS21425, 766147.3.1422_10.peg, 766147.3.1423_11.peg, SFK227_RS06955, SFK227_RS06950